Pentose phosphate pathway in an organism or community that the file does not name
Subsystem of MEint14260_SEED_model (celawson87/reverseEcology), a genome-scale metabolic model of an organism or community that the file does not name. It holds 4 reactions and 5 genes.
The model file names no subsystems; reactions are grouped by the subsystem or pathway that their identifiers have in BiGG, VMH, KEGG or MetaCyc, so a group may be only a fragment of its pathway.

1. D-Glucono-1,5-lactone lactonohydrolase, EC 3.1.1.17
   H2O + Gluconolactone -> H+ + GLCN  (cytosol_0)
   Genes: kb|g.261655.CDS.1354

2. ATP:D-ribose-5-phosphate pyrophosphotransferase, EC 2.7.6.1
   ATP + ribose-5-phosphate <-> AMP + PRPP  (cytosol_0)
   Genes: kb|g.261655.CDS.670

3. D-Ribose-5-phosphate ketol-isomerase, EC 5.3.1.6
   ribose-5-phosphate <-> D-Ribulose5-phosphate  (cytosol_0)
   Genes: kb|g.261655.CDS.847 or kb|g.261655.CDS.202

4. D-Ribulose-5-phosphate 3-epimerase, EC 5.1.3.1
   D-Ribulose5-phosphate <-> D-Xylulose5-phosphate  (cytosol_0)
   Genes: kb|g.261655.CDS.912

Genes: kb|g.261655.CDS.912, kb|g.261655.CDS.1354, kb|g.261655.CDS.670, kb|g.261655.CDS.847, kb|g.261655.CDS.202